FastCoreTest (opencobra/cobratoolbox): Tyrosine metabolism
Organism: Homo sapiens
45 reactions and 41 genes.

1. 3,4-Dihydroxyphenylacetaldehyde:NAD+ oxidoreductase (34DHPLACOX), EC 1.2.1.5
   H2O + NAD+ + 3,4-Dihydroxyphenylacetaldehyde -> 2 H+ + NADH + (3,4-dihydroxyphenyl)acetate  (cytosol)
   Genes: (ALDH3A1) or (ALDH3B2) or (ALDH1A3) or (ALDH3B1)
   Evidence: PMID 11306106, 2071588

2. 3,4-Dihydroxyphenylacetaldehyde:NADP+ oxidoreductase (34DHPLACOX_NADP_), EC 1.2.1.5
   H2O + NADP+ + 3,4-Dihydroxyphenylacetaldehyde <-> 2 H+ + NADPH + (3,4-dihydroxyphenyl)acetate  (cytosol)
   Genes: (ALDH3B2) or (ALDH3B1) or (ALDH3A1)
   Evidence: PMID 11306106, 2071588

3. 3-Methoxy-4-hydroxyphenylglycolaldehyde:NAD+ oxidoreductase (3MOX4HOXPGALDOX), EC 1.2.1.5
   H2O + NAD+ + 3-Methoxy-4-hydroxyphenylglycolaldehyde -> 2 H+ + NADH + 3-Methoxy-4-hydroxymandelate  (cytosol)
   Genes: (ALDH3B2) or (ALDH1A3) or (ALDH3B1) or (ALDH3A1)

4. 3-Methoxy-4-hydroxyphenylglycolaldehyde:NADP+ oxidoreductase (3MOX4HOXPGALDOX_NADP_), EC 1.2.1.5
   H2O + NADP+ + 3-Methoxy-4-hydroxyphenylglycolaldehyde <-> 2 H+ + NADPH + 3-Methoxy-4-hydroxymandelate  (cytosol)
   Genes: (ALDH3B2) or (ALDH1A3) or (ALDH3B1) or (ALDH3A1)

5. Hydrogen peroxide synthesis (NADPH dependent) (H2O2syn), EC 1.6.3.1
   O2 + H+ + NADPH -> Hydrogen peroxide + NADP+  (cytosol)
   Genes: (DUOX1) or (DUOX2) or (DUOX1)
   Evidence: PMID 15677770, 15972824
   Note: SAB lumped reaction--first O2 goes to superoxide radical, then dismutes to H2O2

6. tyrosine 3-monooxygenase (TYR3MO2), EC 1.14.16.2
   O2 + 5,6,7,8-tetrahydrobiopterin + L-tyrosine -> L-dopa + 4a-hydroxytetrahydrobiopterin  (cytosol)
   Genes: (TH) or (TH) or (TH)
   Evidence: PMID 10727395, 9920892
   Note: SAB  unlumped form based on PMID 10727395

7. 3-Hydroxy-L-tyrosine carboxy-lyase (3HLYTCL), EC 4.1.1.28
   H+ + L-dopa -> CO2 + dopaminium(1+)  (cytosol)
   Genes: DDC

8. dopamine beta-monooxygenase (DOPABMO), EC 1.14.17.1
   O2 + H+ + dopaminium(1+) + L-ascorbate -> H2O + Norepinephrine + dehydroascorbide(1-)  (cytosol)
   Genes: (MOXD1) or (DBH)

9. 4-[(1R)-2-Amino-1-hydroxyethyl]-1,2-benzenediol:oxygen oxidoreductase(deaminating)(flavin-containing) (41R2A1H12BOOX), EC 1.4.3.4
   H2O + O2 + Norepinephrine -> Hydrogen peroxide + Ammonium + 3,4-Dihydroxymandelaldehyde  (cytosol)
   Genes: (MAOA) or (MAOB)
   Evidence: PMID 15035803, 8920635, 9653080

10. 3,4-Dihydroxyphenylethyleneglycol:NAD+ oxidoreductase (34DHOXPEGOX), EC 1.1.1.1
   H+ + NADH + 3,4-Dihydroxymandelaldehyde <-> NAD+ + 3,4-Dihydroxyphenylethyleneglycol  (cytosol)
   Genes: (ADH6) or (ADH4) or (ADH1B and ADH1A) or (ADH7) or (ADH1C and ADH1A) or (ADH5) or (ADHFE1) or (ADH1B and ADH1C)
   Evidence: PMID 3466164

11. 3,4-Dihydroxymandelaldehyde:NAD+ oxidoreductase (34DHXMANDACOX), EC 1.2.1.5
   H2O + NAD+ + 3,4-Dihydroxymandelaldehyde -> 2 H+ + NADH + 3,4-Dihydroxymandelate  (cytosol)
   Genes: (ALDH3B1) or (ALDH3A1) or (ALDH1A3)
   Evidence: PMID 10424772, 12616643

12. 3,4-Dihydroxymandelaldehyde:NADP+ oxidoreductase (34DHXMANDACOX_NADP_), EC 1.2.1.5
   H2O + NADP+ + 3,4-Dihydroxymandelaldehyde <-> 2 H+ + NADPH + 3,4-Dihydroxymandelate  (cytosol)
   Genes: (ALDH3B1) or (ALDH3B2)
   Evidence: PMID 10424772, 12616643

13. noradrenaline N-methyltransferase (NORANMT), EC 2.1.1.28
   S-Adenosyl-L-methionine + Norepinephrine -> H+ + S-Adenosyl-L-homocysteine + Adrenaline  (cytosol)
   Genes: PNMT

14. 4-[(1R)-1-Hydroxy-2-(methylamino)ethyl]-1,2-benzenediol:oxygen oxidoreductase(deaminating)(flavin-containing) (41R1H2MAE12BOOX), EC 1.4.3.4
   H2O + O2 + Adrenaline -> Hydrogen peroxide + 3,4-Dihydroxymandelaldehyde + methylammonium  (cytosol)
   Genes: (MAOA) or (MAOB)
   Evidence: PMID 15035803, 8920635, 9653080

15. Methylamine oxidase (MAOX), EC 1.4.3.6
   H2O + O2 + methylammonium -> Hydrogen peroxide + Ammonium + formaldehyde  (cytosol)
   Genes: (AOC3) or (AOC1) or (AOC2) or (AOC2)
   Evidence: PMID 11136547, 14715500, 9131641

16. formaldehyde dehydrogenase (FALDH), EC 1.2.1.1
   NAD+ + formaldehyde + Reduced glutathione <-> H+ + NADH + S-formylglutathionate(1-)  (cytosol)
   Genes: ADH5
   Evidence: PMID 4436331, 8460164

17. S-Formylglutathione hydralase (SFGTH), EC 3.1.2.12
   H2O + S-formylglutathionate(1-) -> H+ + Formate + Reduced glutathione  (cytosol)
   Genes: ESD
   Evidence: PMID 4436331, 8460164

18. S-Adenosyl-L-methionine:catechol O-methyltransferase (SALMCOM2), EC 2.1.1.6
   S-Adenosyl-L-methionine + Adrenaline -> H+ + S-Adenosyl-L-homocysteine + Metanephrine  (cytosol)
   Genes: COMTD1
   Evidence: PMID 7897657
   Note: copied SAB's original NJ

19. Norepinephrine Sulfotransferase (NRPPHRSULT), EC 2.8.2.1
   (2R,3S,4R,5R)-5-(6-amino-9H-purin-9-yl)-4-hydroxy-2-({[(sulfonatooxy)phosphinato]oxy}methyl)oxolan-3-yl phosphate + Norepinephrine -> H+ + adenosine 3',5'-bismonophosphate(4-) + Sulfate derivative of norepinephrine  (cytosol)
   Genes: (SULT1A3) or (SULT1A3) or (SULT1A3)
   Evidence: PMID 11535246, 15293241
   Note: RS/TV (6/14/05)

20. Dopamine Sulfotransferase (DOPASULT), EC 2.8.2.1
   (2R,3S,4R,5R)-5-(6-amino-9H-purin-9-yl)-4-hydroxy-2-({[(sulfonatooxy)phosphinato]oxy}methyl)oxolan-3-yl phosphate + dopaminium(1+) -> H+ + adenosine 3',5'-bismonophosphate(4-) + dopamine 3-O-sulfate  (cytosol)
   Genes: (SULT1A2) or (SULT1A1) or (SULT1A2) or (SULT1A3) or (SULT1A1) or (SULT1A3) or (SULT1A1) or (SULT1A1) or (SULT1A3) or (SULT1A1)
   Evidence: PMID 11535246, 15293241
   Note: RS/TV (6/14/2005)

21. Tyrosine:dopa oxidase (dopaquinone producing 2) (TYRDOPO3), EC 1.14.18.1
   O2 + 2 L-dopa -> 2 H2O + 2 L-dopaquinone  (cytosol)
   Genes: TYR
   Evidence: PMID 5294951

22. Dopaquinone isomerase 1 (DOPAQNISO1)
   L-dopaquinone <-> H+ + 2-Carboxy-2,3-dihydro-5,6-dihydroxyindole  (cytosol)
   Evidence: PMID 5294951

23. L-dopachrome isomerase 1 (DOPACHRMISO), EC 1.14.18.1
   O2 + 2 2-Carboxy-2,3-dihydro-5,6-dihydroxyindole -> 2 H2O + 2 L-dopachromate  (cytosol)
   Genes: TYR
   Evidence: PMID 5294951

24. Dopachrome tautomerase (DCT), EC 5.3.3.12
   L-dopachromate <-> 5,6-dihydroxyindole-2-carboxylate  (cytosol)
   Genes: DCT
   Evidence: PMID 8148378
   Note: ISOMERASE SAB added EC and adjusted compounds for balance

25. Tyrosinase (TYRASE)
   5,6-dihydroxyindole-2-carboxylate -> Melanin  (cytosol)
   Genes: TYRP1
   Evidence: PMID 9434945
   Note: SAB This reaction is probably supposed to be a polymerization, but the details are not known.

26. RE3198 (RE3198C)
   H+ + NADH + L-dopachromate <-> NAD+ + 2-Carboxy-2,3-dihydro-5,6-dihydroxyindole  (cytosol)
   Evidence: PMID 11744399

27. L-Tyrosine carboxy-lyase (TYRCBOX), EC 4.1.1.28
   H+ + L-tyrosine -> CO2 + tyraminium  (cytosol)
   Genes: DDC
   Evidence: PMID 6131938
   Note: SAB  KEGG also says EC 4.1.1.28

28. Tyramine Sulfotransferase (TYMSULT), EC 2.8.2.1
   (2R,3S,4R,5R)-5-(6-amino-9H-purin-9-yl)-4-hydroxy-2-({[(sulfonatooxy)phosphinato]oxy}methyl)oxolan-3-yl phosphate + tyraminium -> H+ + adenosine 3',5'-bismonophosphate(4-) + Tyramine O-sulfate  (cytosol)
   Genes: (SULT1A3) or (SULT1A3) or (SULT1A1) or (SULT1A1) or (SULT1A1) or (SULT1A3) or (SULT1A1) or (SULT1A1)
   Evidence: PMID 11535246, 15293241
   Note: TV/RS (6/14/05)

29. Tyramine:oxygen oxidoreductase(deaminating)(flavin-containing) (cytosol) (TYROXDAc), EC 1.4.3.6
   H2O + O2 + tyraminium -> Hydrogen peroxide + Ammonium + (4-hydroxyphenyl)acetaldehyde  (cytosol)
   Genes: (MAOA) or (MAOB)
   Evidence: PMID 11336106, 14697899, 8255365
   Note: SAB also 1.4.3.4

30. 4-Hydroxyphenylacetaldehyde:NADP+ oxidoreductase (4HOXPACDOX_NADP_), EC 1.2.1.5
   H2O + NADP+ + (4-hydroxyphenyl)acetaldehyde <-> 2 H+ + NADPH + 4-hydroxyphenylacetate  (cytosol)
   Genes: (ALDH3B2) or (ALDH1A3) or (ALDH3B1) or (ALDH3A1)
   Evidence: PMID 3753983

31. Tyrosine:dopa oxidase (TYRDOPO), EC 1.14.18.1
   O2 + 2 L-tyrosine -> 2 L-dopa  (cytosol)
   Genes: TYR
   Evidence: PMID 5294951

32. tyrosine transaminase (TYRTA), EC 2.6.1.5
   2-Oxoglutarate + L-tyrosine <-> 3-(4-hydroxyphenyl)pyruvate + L-glutamate(1-)  (cytosol)
   Genes: (GOT1) or (TAT)

33. 4-Hydroxyphenylpyruvate:oxygen oxidoreductase (34HPPOR), EC 1.13.11.27
   O2 + 3-(4-hydroxyphenyl)pyruvate -> CO2 + homogentisate  (cytosol)
   Genes: HPD

34. Homogentisate:oxygen 1,2-oxidoreductase (decyclizing) (HGNTOR), EC 1.13.11.5
   O2 + homogentisate -> H+ + 4-maleylacetoacetate  (cytosol)
   Genes: HGD

35. maleylacetoacetate isomerase (MACACI), EC 5.2.1.2
   4-maleylacetoacetate -> 4-fumarylacetoacetate(2-)  (cytosol)
   Genes: (GSTZ1) or (GSTZ1) or (GSTZ1)
   Evidence: PMID 10373324

36. fumarylacetoacetase (FUMAC), EC 3.7.1.2
   H2O + 4-fumarylacetoacetate(2-) -> H+ + acetoacetate + Fumarate  (cytosol)
   Genes: FAH

37. tyrosine transaminase, mitochondrial (TYRTAm), EC 2.6.1.5
   2-Oxoglutarate + L-tyrosine <-> 3-(4-hydroxyphenyl)pyruvate + L-glutamate(1-)  (mitochondrion)
   Genes: (TAT) or (GOT2)
   Evidence: PMID 1973834

38. Iodide:hydrogen-peroxide oxidoreductase 2 (IDHPOXOX2b), EC 1.11.1.8
   3-iodo-L-tyrosine + 2 Iodine -> H+ + iodide + 3,5-diiodo-L-tyrosine  (cytosol)
   Genes: (TPO) or (TPO) or (TPO) or (TPO) or (TPO)
   Evidence: PMID 2997169
   Note: SAB H + I instead of HI

39. Iodide:hydrogen-peroxide oxidoreductase 3 (IDHPOXOX3), EC 1.11.1.8
   Hydrogen peroxide + 3-iodo-L-tyrosine + 3,5-diiodo-L-tyrosine -> 2 H2O + 2-aminoacrylic acid + 3,3',5-triiodo-L-thyronine  (cytosol)
   Genes: (TPO) or (TPO) or (TPO) or (TPO) or (TPO)
   Evidence: PMID 2997169, 3153466, 3475693

40. Triiodothyronine Sulfotransferase (TRIODTHYSULT), EC 2.8.2.1
   (2R,3S,4R,5R)-5-(6-amino-9H-purin-9-yl)-4-hydroxy-2-({[(sulfonatooxy)phosphinato]oxy}methyl)oxolan-3-yl phosphate + 3,3',5-triiodo-L-thyronine -> H+ + adenosine 3',5'-bismonophosphate(4-) + Triiodothyronine sulfate  (cytosol)
   Genes: (SULT1A1) or (SULT1A1) or (SULT1A1) or (SULT1A1) or (SULT1A1) or (SULT1A3)
   Evidence: PMID 11535246, 15293241
   Note: RS/TV (6/14/05)

41. Iodide:hydrogen-peroxide oxidoreductase 4 (IDHPOXOX4), EC 1.11.1.8
   Hydrogen peroxide + 2 3,5-diiodo-L-tyrosine -> 2 H2O + 2-aminoacrylic acid + L-thyroxine  (cytosol)
   Genes: (TPO) or (TPO) or (TPO) or (TPO) or (TPO)
   Evidence: PMID 2997169, 3153466, 3475693

42. thyroid peroxidase (THYPX), EC 1.11.1.7
   Hydrogen peroxide + 2 H+ + 2 iodide -> 2 H2O + 2 Iodine  (cytosol)
   Genes: (TPO) or (TPO) or (TPO) or (TPO) or (TPO)
   Evidence: PMID 3153466, 3475693

43. Iodide:hydrogen-peroxide oxidoreductase (IDHPOXOXb), EC 1.11.1.8
   2 Iodine + L-tyrosine -> H+ + iodide + 3-iodo-L-tyrosine  (cytosol)
   Genes: (TPO) or (TPO) or (TPO) or (TPO) or (TPO)
   Evidence: PMID 2997169, 3153466, 3475693
   Note: SAB different because now HI = H + I due to pKa of -10

44. RE0908 (RE0908C), EC 3.1.6.2
   H2O + 3,3'-diiodo-L-thyronine 4'-O-sulfate <-> H+ + sulfate + 3,3'-diiodo-L-thyronine  (cytosol)
   Evidence: PMID 11861502, 2765556, 3988241, 7263841, 8767510

45. RE0912 (RE0912C)
   (2R,3S,4R,5R)-5-(6-amino-9H-purin-9-yl)-4-hydroxy-2-({[(sulfonatooxy)phosphinato]oxy}methyl)oxolan-3-yl phosphate + 3,3'-diiodo-L-thyronine -> H+ + adenosine 3',5'-bismonophosphate(4-) + 3,3'-diiodo-L-thyronine 4'-O-sulfate  (cytosol)
   Genes: (SULT4A1) or (SULT1A3)
   Evidence: PMID 10199779, 11397879, 12039030, 8767510, 9463486

Genes: ADH6, ADH4, ADH1B, ADH1A, ADH7, ADH1C, ADH5, ADHFE1, ALDH3A1, ALDH3B2, ALDH1A3, ALDH3B1, HPD, DDC, MAOA, MAOB, DCT, MOXD1, DBH, TYR, SULT1A2, SULT1A1, SULT1A3, FAH, DUOX1, DUOX2, HGD, TPO, GSTZ1, AOC3, AOC1, AOC2, PNMT, COMTD1, ESD, TH, TYRP1, GOT1, TAT, GOT2, SULT4A1